One subsystem of tarmodel_spmobe4 (hongzhonglu/AlphaGEM), a genome-scale metabolic model of an organism or community that the file does not name: 71 reactions and 14 genes.

1. laurate transport, cytoplasm-ER membrane
   laurate [cytosol] <=> laurate [erm]
   MetaNetX MNXR135773

2. myristate transport, cytoplasm-ER membrane
   myristate [cytosol] <=> myristate [erm]
   MetaNetX MNXR128297

3. palmitate transport, cytoplasm-ER membrane
   palmitate [cytosol] <=> palmitate [erm]
   MetaNetX MNXR99101

4. palmitoleate transport, cytoplasm-ER membrane
   palmitoleate [cytosol] <=> palmitoleate [erm]

5. stearate transport, cytoplasm-ER membrane
   stearate [cytosol] <=> stearate [erm]
   MetaNetX MNXR99109

6. oleate transport, cytoplasm-ER membrane
   oleate [cytosol] <=> oleate [erm]
   MetaNetX MNXR99110

7. malonyl-CoA transport, cytoplasm-ER membrane
   malonyl-CoA [cytosol] <=> malonyl-CoA [erm]

8. lauroyl-CoA transport, cytoplasm-ER membrane
   lauroyl-CoA [cytosol] <=> lauroyl-CoA [erm]

9. myristoyl-CoA transport, cytoplasm-ER membrane
   myristoyl-CoA [cytosol] <=> myristoyl-CoA [erm]

10. palmitoyl-CoA transport, cytoplasm-ER membrane
   palmitoyl-CoA [cytosol] <=> palmitoyl-CoA [erm]
   MetaNetX MNXR103046

11. palmitoleoyl-CoA transport, cytoplasm-ER membrane
   palmitoleoyl-CoA(4-) [cytosol] <=> palmitoleoyl-CoA(4-) [erm]

12. stearoyl-CoA transport, cytoplasm-ER membrane
   stearoyl-CoA [cytosol] <=> stearoyl-CoA [erm]
   MetaNetX MNXR104598

13. oleoyl-CoA transport, cytoplasm-ER membrane
   oleoyl-CoA [cytosol] <=> oleoyl-CoA [erm]
   MetaNetX MNXR128426

14. icosanoyl-CoA transport, cytoplasm-ER membrane
   icosanoyl-CoA [cytosol] <=> icosanoyl-CoA [erm]

15. docosanoyl-CoA transport, cytoplasm-ER membrane
   docosanoyl-CoA [cytosol] <=> docosanoyl-CoA [erm]

16. tetracosanoyl-CoA transport, cytoplasm-ER membrane
   tetracosanoyl-CoA [cytosol] <=> tetracosanoyl-CoA [erm]
   MetaNetX MNXR137463

17. hexacosanoyl-CoA transport, cytoplasm-ER membrane
   hexacosanoyl-CoA [cytosol] <=> hexacosanoyl-CoA [erm]
   MetaNetX MNXR124347

18. H+ transport, cytoplasm-ER membrane
   H+ [cytosol] <=> H+ [erm]
   MetaNetX MNXR100765

19. CO2 transport, cytoplasm-ER membrane
   CO2 [cytosol] <=> CO2 [erm]
   MetaNetX MNXR96810

20. coenzyme A transport, cytoplasm-ER membrane
   CoA [cytosol] <=> CoA [erm]
   MetaNetX MNXR96815

21. NADPH transport, cytoplasm-ER membrane
   NADPH [cytosol] <=> NADPH [erm]
   MetaNetX MNXR101894

22. NADP(+) transport, cytoplasm-ER membrane
   NADP(+) [cytosol] <=> NADP(+) [erm]
   MetaNetX MNXR101896

23. O2 transport, cytoplasm-ER membrane
   oxygen [cytosol] <=> oxygen [erm]
   MetaNetX MNXR102090

24. NADH transport, cytoplasm-ER membrane
   NADH [cytosol] <=> NADH [erm]
   MetaNetX MNXR101881

25. NAD transport, cytoplasm-ER membrane
   NAD [cytosol] <=> NAD [erm]
   MetaNetX MNXR101900

26. glycerol 3-phosphate transport, cytoplasm-ER membrane
   glycerol 3-phosphate [cytosol] <=> glycerol 3-phosphate [erm]
   MetaNetX MNXR100308

27. dihydroxyacetone phosphate transport, cytoplasm-ER membrane
   dihydroxyacetone phosphate [cytosol] <=> dihydroxyacetone phosphate [erm]
   MetaNetX MNXR97366

28. diphosphate transport, cytoplasm-ER membrane
   diphosphate [cytosol] <=> diphosphate [erm]
   MetaNetX MNXR103112

29. phosphate transport, cytoplasm-ER membrane
   phosphate [cytosol] <=> phosphate [erm]
   MetaNetX MNXR102871

30. CTP transport, cytoplasm-ER membrane
   CTP [cytosol] <=> CTP [erm]
   MetaNetX MNXR96946

31. CDP transport, cytoplasm-ER membrane
   CDP [cytosol] <=> CDP [erm]
   MetaNetX MNXR96562

32. CMP transport, cytoplasm-ER membrane
   CMP [cytosol] <=> CMP [erm]
   MetaNetX MNXR96806

33. CDP-ethanolamine transport, cytoplasm-ER membrane
   CDP-ethanolamine [cytosol] <=> CDP-ethanolamine [erm]

34. CDP-choline transport, cytoplasm-ER membrane
   CDP-choline [cytosol] <=> CDP-choline [erm]
   MetaNetX MNXR105436

35. ATP transport, cytoplasm-ER membrane
   ATP [cytosol] <=> ATP [erm]
   MetaNetX MNXR96140

36. AMP transport, cytoplasm-ER membrane
   AMP [cytosol] <=> AMP [erm]
   MetaNetX MNXR95830

37. L-serine transport, cytoplasm-ER membrane
   L-serine [cytosol] <=> L-serine [erm]
   Genes: Q9HDV2 or Q9P5N2 or Q9P5N4 or P40901 or Q9URZ4 or O60170 or Q92367 or Q9URZ3 or O74543 or O60113 or Q9UT18 or O59813 or Q9US40 or Q9P768
   MetaNetX MNXR104354

38. myo-inositol transport, cytoplasm-ER membrane
   myo-inositol [cytosol] <=> myo-inositol [erm]
   MetaNetX MNXR100848

39. S-adenosyl-L-methionine transport, cytoplasm-ER membrane
   S-adenosyl-L-methionine [cytosol] <=> S-adenosyl-L-methionine [erm]
   MetaNetX MNXR95809

40. S-adenosyl-L-homocysteine transport, cytoplasm-ER membrane
   S-adenosyl-L-homocysteine [cytosol] <=> S-adenosyl-L-homocysteine [erm]
   MetaNetX MNXR95626

41. episterol transport, cytoplasm-ER membrane
   episterol [cytosol] <=> episterol [erm]
   MetaNetX MNXR97944

42. fecosterol transport, cytoplasm-ER membrane
   fecosterol [cytosol] <=> fecosterol [erm]
   MetaNetX MNXR99529

43. lanosterol transport, cytoplasm-ER membrane
   lanosterol [cytosol] <=> lanosterol [erm]
   MetaNetX MNXR101014

44. ergosterol transport, cytoplasm-ER membrane
   ergosterol [cytosol] <=> ergosterol [erm]
   MetaNetX MNXR97950

45. zymosterol transport, cytoplasm-ER membrane
   zymosterol [cytosol] <=> zymosterol [erm]
   MetaNetX MNXR105285

46. diglyceride (1-16:0, 2-16:1) transport, cytoplasm-ER membrane
   diglyceride (1-16:0, 2-16:1) [cytosol] <=> diglyceride (1-16:0, 2-16:1) [erm]

47. diglyceride (1-16:1, 2-16:1) transport, cytoplasm-ER membrane
   diglyceride (1-16:1, 2-16:1) [cytosol] <=> diglyceride (1-16:1, 2-16:1) [erm]

48. diglyceride (1-18:0, 2-16:1) transport, cytoplasm-ER membrane
   diglyceride (1-18:0, 2-16:1) [cytosol] <=> diglyceride (1-18:0, 2-16:1) [erm]

49. diglyceride (1-18:1, 2-16:1) transport, cytoplasm-ER membrane
   diglyceride (1-18:1, 2-16:1) [cytosol] <=> diglyceride (1-18:1, 2-16:1) [erm]

50. diglyceride (1-16:0, 2-18:1) transport, cytoplasm-ER membrane
   diglyceride (1-16:0, 2-18:1) [cytosol] <=> diglyceride (1-16:0, 2-18:1) [erm]

51. diglyceride (1-16:1, 2-18:1) transport, cytoplasm-ER membrane
   diglyceride (1-16:1, 2-18:1) [cytosol] <=> diglyceride (1-16:1, 2-18:1) [erm]

52. diglyceride (1-18:0, 2-18:1) transport, cytoplasm-ER membrane
   diglyceride (1-18:0, 2-18:1) [cytosol] <=> diglyceride (1-18:0, 2-18:1) [erm]

53. diglyceride (1-18:1, 2-18:1) transport, cytoplasm-ER membrane
   diglyceride (1-18:1, 2-18:1) [cytosol] <=> diglyceride (1-18:1, 2-18:1) [erm]

54. 1-phosphatidyl-1D-myo-inositol (1-16:0, 2-16:1) transport, cytoplasm-ER membrane
   1-phosphatidyl-1D-myo-inositol (1-16:0, 2-16:1) [cytosol] <=> 1-phosphatidyl-1D-myo-inositol (1-16:0, 2-16:1) [erm]

55. 1-phosphatidyl-1D-myo-inositol (1-16:1, 2-16:1) transport, cytoplasm-ER membrane
   1-phosphatidyl-1D-myo-inositol (1-16:1, 2-16:1) [cytosol] <=> 1-phosphatidyl-1D-myo-inositol (1-16:1, 2-16:1) [erm]

56. 1-phosphatidyl-1D-myo-inositol (1-18:0, 2-16:1) transport, cytoplasm-ER membrane
   1-phosphatidyl-1D-myo-inositol (1-18:0, 2-16:1) [cytosol] <=> 1-phosphatidyl-1D-myo-inositol (1-18:0, 2-16:1) [erm]

57. 1-phosphatidyl-1D-myo-inositol (1-18:1, 2-16:1) transport, cytoplasm-ER membrane
   1-phosphatidyl-1D-myo-inositol (1-18:1, 2-16:1) [cytosol] <=> 1-phosphatidyl-1D-myo-inositol (1-18:1, 2-16:1) [erm]

58. 1-phosphatidyl-1D-myo-inositol (1-16:0, 2-18:1) transport, cytoplasm-ER membrane
   1-phosphatidyl-1D-myo-inositol (1-16:0, 2-18:1) [cytosol] <=> 1-phosphatidyl-1D-myo-inositol (1-16:0, 2-18:1) [erm]

59. 1-phosphatidyl-1D-myo-inositol (1-16:1, 2-18:1) transport, cytoplasm-ER membrane
   1-phosphatidyl-1D-myo-inositol (1-16:1, 2-18:1) [cytosol] <=> 1-phosphatidyl-1D-myo-inositol (1-16:1, 2-18:1) [erm]

60. 1-phosphatidyl-1D-myo-inositol (1-18:0, 2-18:1) transport, cytoplasm-ER membrane
   1-phosphatidyl-1D-myo-inositol (1-18:0, 2-18:1) [cytosol] <=> 1-phosphatidyl-1D-myo-inositol (1-18:0, 2-18:1) [erm]

61. 1-phosphatidyl-1D-myo-inositol (1-18:1, 2-18:1) transport, cytoplasm-ER membrane
   1-phosphatidyl-1D-myo-inositol (1-18:1, 2-18:1) [cytosol] <=> 1-phosphatidyl-1D-myo-inositol (1-18:1, 2-18:1) [erm]

62. sn-glycero-3-phosphocholine transport, ER membrane-cytoplasm
   sn-glycero-3-phosphocholine [erm] <=> sn-glycero-3-phosphocholine [cytosol]
   MetaNetX MNXR99874

63. ergosterol ester transport, ER membrane-cytoplasm
   ergosterol ester backbone [erm] <=> ergosterol ester backbone [cytosol]
   Note: pseudo-reaction part of the SLIMEr formalism (PR #112); units in mg/gDWh

64. phosphatidyl-L-serine transport, ER membrane-cytoplasm
   phosphatidyl-L-serine backbone [erm] <=> phosphatidyl-L-serine backbone [cytosol]
   MetaNetX MNXR103315
   Note: pseudo-reaction part of the SLIMEr formalism (PR #112); units in mg/gDWh

65. phosphatidylcholine transport, ER membrane-cytoplasm
   phosphatidylcholine backbone [erm] <=> phosphatidylcholine backbone [cytosol]
   MetaNetX MNXR102406
   Note: pseudo-reaction part of the SLIMEr formalism (PR #112); units in mg/gDWh

66. phosphatidylethanolamine transport, ER membrane-cytoplasm
   phosphatidylethanolamine backbone [erm] <=> phosphatidylethanolamine backbone [cytosol]
   MetaNetX MNXR102505
   Note: pseudo-reaction part of the SLIMEr formalism (PR #112); units in mg/gDWh

67. triglyceride transport, ER membrane-cytoplasm
   triglyceride backbone [erm] <=> triglyceride backbone [cytosol]
   MetaNetX MNXR104713
   Note: pseudo-reaction part of the SLIMEr formalism (PR #112); units in mg/gDWh

68. phosphatidate transport
   phosphatidate backbone [erm] => phosphatidate backbone [cytosol]
   Note: pseudo-reaction part of the SLIMEr formalism (PR #112); units in mg/gDWh

69. diglyceride transport
   diglyceride backbone [erm] => diglyceride backbone [cytosol]
   Note: pseudo-reaction part of the SLIMEr formalism (PR #112); units in mg/gDWh

70. sn-2-acyl-1-lysophosphatidylinositol transport
   sn-2-acyl-1-lysophosphatidylinositol backbone [erm] => sn-2-acyl-1-lysophosphatidylinositol backbone [cytosol]
   Note: pseudo-reaction part of the SLIMEr formalism (PR #112); units in mg/gDWh

71. ATP transport, EC 2.7.4.6
   ATP [cytosol] + ADP [erm] <=> ADP [cytosol] + ATP [erm]
   MetaNetX MNXR96123
   Note: added after Gapfilling (PR #185); rhea:34999; unknown transporter

Subsystem: Transport [c, erm]